output (mishakula-group/BioEMMA_article): L-phenylalanine degradation VI (Stickland reaction)
Organism: an organism or community that the file does not name
16 reactions and 5 genes.

reaction | equation | compartment | EC | gene rule | PMID
rxn00483_c0: L-Tryptophan:2-oxoglutarate aminotransferase | 2-Oxoglutarate + L-Tryptophan <-> L-Glutamate + Indolepyruvate | cytosol | 2.6.1.1, 2.6.1.57, 2.6.1.27 | GJPNBCKF_00475 or GJPNBCKF_01743 | -
rxn00493_c0: L-Phenylalanine:2-oxoglutarate aminotransferase | 2-Oxoglutarate + L-Phenylalanine <-> L-Glutamate + Phenylpyruvate | cytosol | 2.6.1.1, 2.6.1.57, 2.6.1.27 | GJPNBCKF_00475 or GJPNBCKF_01743 | -
rxn01947_c0: 5-Hydroxy-L-tryptophan:2-oxoglutarate aminotransferase | 2-Oxoglutarate + 5-Hydroxy-L-tryptophan <-> L-Glutamate + 5-Hydroxyindolepyruvate | cytosol | 2.6.1.1, 2.6.1.57, 2.6.1.27 | GJPNBCKF_00475 or GJPNBCKF_01743 | -
rxn00997_c0: Phenyllactate:NAD+ oxidoreductase | NAD + PLCT <-> H+ + NADH + Phenylpyruvate | cytosol | 1.1.1.237 | GJPNBCKF_00602 or GJPNBCKF_03984 | -
rxn00998_c0: Phenyllactate:NADP+ oxidoreductase | NADP + PLCT <-> H+ + NADPH + Phenylpyruvate | cytosol | 1.1.1.237 | GJPNBCKF_00602 or GJPNBCKF_03984 | -
rxn01447_c0: Indolelactate:NAD+ oxidoreductase | NAD + Indolelactate <-> H+ + NADH + Indolepyruvate | cytosol | 1.1.1.110, 1.1.1.222 | GJPNBCKF_03984 | -
rxn02392_c0: 4-hydroxyphenyllactate:NAD+ oxidoreductase | NAD + HPL <-> H+ + NADH + p-hydroxyphenylpyruvate | cytosol | 1.1.1.237 | GJPNBCKF_00602 or GJPNBCKF_03984 | -
rxn02393_c0: (R)-3-(4-hydroxyphenyl)lactate:NAD+ 2-oxidoreductase | NAD + (R)-3-(4-Hydroxyphenyl)lactate <-> H+ + NADH + p-hydroxyphenylpyruvate | cytosol | 1.1.1.110, 1.1.1.222 | GJPNBCKF_03984 | -
rxn02394_c0: 4-Hydroxyphenyllactate:NADP+ oxidoreductase | NADP + HPL <-> H+ + NADPH + p-hydroxyphenylpyruvate | cytosol | 1.1.1.237 | GJPNBCKF_00602 or GJPNBCKF_03984 | -
rxn02395_c0: (R)-3-(4-hydroxyphenyl)lactate:NADP+ 2-oxidoreductase | NADP + (R)-3-(4-Hydroxyphenyl)lactate <-> H+ + NADPH + p-hydroxyphenylpyruvate | cytosol | 1.1.1.110, 1.1.1.222 | GJPNBCKF_03984 | -
rxn07603_c0: (E)-cinnamoyl-CoA:(R)-phenyllactate CoA-transferase | H+ + PLCT + Cinnamoyl-CoA -> (E)-Cinnamate + (R)-Phenyllactyl-CoA | cytosol | 2.8.3.17 | - | -
rxn40746_c0: 3-(aryl)acrylate reductase | (E)-Cinnamate + ETF-Reduced -> H+ + Phenylpropanoate + ETF-Oxidized | cytosol | 1.3.8.15 | GJPNBCKF_00294 | -
rxn43343_c0: 3-(aryl)acryloyl-CoA:(R)-3-(aryl)lactate CoA-transferase | Indolelactate + (E)-3-(indol-3-yl)acryloyl-CoA <-> (R)-3-(indol-3-yl)lactoyl-CoA + (2E)-3-(1H-indol-3-yl)prop-2-enoate | cytosol | 2.8.3.17 | - | -
rxn45361_c0: 3-(aryl)acrylate reductase | ETF-Reduced + (2E)-3-(1H-indol-3-yl)prop-2-enoate -> H+ + ETF-Oxidized + 3-(1H-indol-3-yl)propanoate | cytosol | 1.3.8.15 | GJPNBCKF_00294 | -
rxn46948_c0: 3-(aryl)acryloyl-CoA:(R)-3-(aryl)lactate CoA-transferase | (R)-3-(4-Hydroxyphenyl)lactate + 4-Coumaroyl-CoA <-> 4-Coumarate + (2R)-2-hydroxy-3-(4-hydroxyphenyl)propanoyl-CoA | cytosol | 2.8.3.17 | - | -
rxn46031_c0: 3-(aryl)acrylate reductase | ETF-Reduced + 4-Coumarate -> H+ + ETF-Oxidized + Phloretate | cytosol | 1.3.8.15 | GJPNBCKF_00294 | -